Alternate Carbon and Nitrogen source, Amines and Polyamines Metabolism in an organism or community that the file does not name
Subsystem of lane122s000601_bin.3.s (franciscozorrilla/soil_auxo), a genome-scale metabolic model of an organism or community that the file does not name. It holds 5 reactions and 1 gene.
The model file names no subsystems; reactions are grouped by the subsystem or pathway that their identifiers have in BiGG, VMH, KEGG or MetaCyc, so a group may be only a fragment of its pathway.

reaction | equation | compartment | EC | gene rule | PMID
Betaine-aldehyde dehydrogenase | Betaine aldehyde + H2O + NADP+ => Glycine betaine + 2 H+ + NADPH | cytosol | 1.2.1.8 | NODE_1_length_1019408_cov_8_645550_129 | -
Carnitine 3 dehydrogenase | L-Carnitine + NAD+ => 3 dehydrocarnitine + H+ + NADH | cytosol | - | - | -
3 oxoacid CoA transferase  Succinyl CoA dehydrocarnitine | 3 dehydrocarnitine + Succinyl-CoA => 3 dehydrocarnitine coenzyme A + Succinate | cytosol | - | - | -
Glycine betaine CoA C acetyltransferase | CoA + 3 dehydrocarnitine coenzyme A <=> Acetyl-CoA + Glycine betaine coenzyme A | cytosol | - | - | -
Glycine betaine CoA thioesterase | Glycine betaine coenzyme A + H2O => CoA + Glycine betaine + H+ | cytosol | - | - | -